One subsystem of model_modified (SysBioChalmers/EnzymeConstrained_humanModels), a genome-scale metabolic model of Homo sapiens: 15 reactions and 15 genes.

1. HMR_3991, EC 1.16.3.1
   4 Fe2+ + 4 H+ + O2 → 4 Fe3+ + 2 H2O  (extracellular)
   Genes: CP or HPS3 or FXN or FTH1
   Evidence: PMID 16405854, 2154449, 9162052, 9722559

2. HMR_4657, EC 2.3.1.37
   2-amino-3-oxoadipate + H+ → 5-aminolevulinate + CO2  (mitochondria)
   Genes: ALAS1
   Evidence: PMID 7592562

3. HMR_4744, EC 4.2.1.24
   2 5-aminolevulinate → H+ + 2 H2O + porphobilinogen  (cytosol)
   Genes: ALAD
   Evidence: PMID 15144063, 2394940

4. HMR_4746, EC 2.5.1.61
   H2O + 4 porphobilinogen → 4 H+ + hydroxymethylbilane + 4 NH3  (cytosol)
   Genes: HMBS
   Evidence: PMID 1418238

5. HMR_4748, EC 4.2.1.75
   hydroxymethylbilane → H2O + uroporphyrinogen III  (cytosol)
   Genes: UROS
   Evidence: PMID 3138984, 6466301, 7092213

6. HMR_4750, EC 4.1.1.37
   4 H+ + uroporphyrinogen III → 4 CO2 + coproporphyrinogen III  (cytosol)
   Genes: UROD

7. HMR_4752, EC 1.3.3.3
   coproporphyrinogen III + 2 H+ + O2 → 2 CO2 + 2 H2O + protoporphyrinogen IX  (cytosol)
   Genes: CPOX
   Evidence: PMID 11248690, 16176984, 16239244

8. HMR_4757, EC 1.3.3.4
   3 O2 + protoporphyrinogen IX → 3 H2O2 + protoporphyrin  (cytosol)
   Genes: PPOX

9. HMR 4771
   H2O + uroporphyrinogen I ⇌ hydroxymethylbilane  (cytosol)

10. HMR_4755, EC 1.3.3.4
   3 O2 + protoporphyrinogen IX → 3 H2O2 + protoporphyrin  (mitochondria)
   Genes: PPOX
   Evidence: PMID 14535846, 16621625, 9578577

11. HMR_4758, EC 4.99.1.1
   Fe2+ [mitochondria] + protoporphyrin [mitochondria] → 2 H+ [cytosol] + heme [mitochondria]
   Genes: FECH
   Evidence: PMID 11175906, 11215517, 11853551, 11947230, 1624416, 182145, 2310748, 3196293, 3702737, 406931, 6425295, 7309736, 8818224, 9712849, 9808757

12. HMR_4762, EC 4.4.1.17
   apocytochrome-C + heme → cytochrome-C  (mitochondria)
   Genes: HCCS

13. HMR_4764, EC 1.3.1.24
   biliverdin + H+ + NADH → bilirubin + NAD+  (cytosol)
   Genes: BLVRB or BLVRA

14. Uroporphyrinogen Decarboxylase, EC 4.1.1.37
   4 H+ + uroporphyrinogen I → 4 CO2 + coproporphyrinogen I  (cytosol)
   Genes: UROD
   Evidence: PMID 17360334

15. HMR_8634, EC 1.5.1.30, 1.3.1.24
   biliverdin + H+ + NADPH → bilirubin + NADP+  (cytosol)
   Genes: BLVRB or BLVRA

Subsystem: Porphyrin metabolism